utex1 (iGEM-IISERP/Dry-Lab-2021): Peptidoglycan biosynthesis
Organism: an organism or community that the file does not name
8 reactions and 6 genes.
The model file names no subsystems; reactions are grouped by the subsystem or pathway that their identifiers have in BiGG, VMH, KEGG or MetaCyc, so a group may be only a fragment of its pathway.

1. UDP-N-acetylmuramoyl-L-alanyl-D-glutamyl-L-lysine:alanyl-D-alanine (rxn03140), EC 6.3.2.10
   ATP + Ala-Ala + UDP-N-acetylmuramoyl-L-alanyl-D-glutamyl-L-lysine => ADP + Phosphate + H+ + UDP-N-acetylmuramoyl-L-alanyl-D-glutamyl-L-lysyl-D-alanyl-D-alanine  (cytoplasm)
   Genes: M744_07265

2. UDP-N-acetylmuramoyl-L-alanyl-D-glutamyl-L-lysine:alanyl-D-alanine (rxn03141), EC 6.3.2.10
   ATP + Ala-Ala + UDP-N-acetylmuramoyl-L-alanyl-gamma-D-glutamyl-L-lysine => ADP + Phosphate + H+ + UDPMurAc(oyl-L-Ala-D-gamma-Glu-L-Lys-D-Ala-D-Ala)  (cytoplasm)
   Genes: M744_07265

3. UDP-N-acetylglucosamine-N-acetylmuramyl-(pentapeptide)pyrophosphoryl-undecaprenol N-acetylglucosamine transferase (rxn03933), EC 2.4.1.227
   UDP-N-acetylglucosamine + MurAc(oyl-L-Ala-D-gamma-Glu-L-Lys-D-Ala-D-Ala)-diphospho- undecaprenol <=> UDP + Undecaprenyl-diphospho-N-acetylmuramoyl-(N-acetylglucosamine)-L-alanyl-gamma-D-glutamyl-L-lysyl-D-alanyl-D-alanine  (cytoplasm)
   Genes: M744_04730

4. UDP-N-acetylglucosamine-N-acetylmuramyl-(pentapeptide)pyrophosphoryl-undecaprenol N-acetylglucosamine transferase (rxn03408), EC 2.4.1.227
   UDP-N-acetylglucosamine + Undecaprenyl-diphospho-N-acetylmuramoyl-L-alanyl-D-glutamyl-meso-2-6-diaminopimeloyl-D-alanyl-D-alanine => UDP + Undecaprenyl-diphospho-N-acetylmuramoyl--N-acetylglucosamine-L-ala-D-glu-meso-2-6-diaminopimeloyl-D-ala-D-ala  (cytoplasm)
   Genes: M744_04730

5. Peptidoglycan subunit synthesis Synechocystis sp. PCC6803 (PPTGS_Syn)
   Undecaprenyl-diphospho-N-acetylmuramoyl--N-acetylglucosamine-L-ala-D-glu-meso-2-6-diaminopimeloyl-D-ala-D-ala => Bactoprenyl diphosphate + Peptidoglycan subunit of Synechocystis sp. PCC8603  (cytoplasm)
   Genes: M744_00550

6. Undecaprenyl-diphosphate phosphohydrolase (rxn03901), EC 3.6.1.27
   H2O + Bactoprenyl diphosphate => Phosphate + H+ + Undecaprenylphosphate  (cytoplasm)
   Genes: M744_06585

7. UDPMurAc(oyl-L-Ala-D-gamma-Glu-L-Lys-D-Ala-D-Ala):undecaprenyl- (rxn03904), EC 2.7.8.13
   UDP-N-acetylmuramoyl-L-alanyl-D-glutamyl-6-carboxy-L-lysyl-D-alanyl- D-alanine + Undecaprenylphosphate => UMP + Undecaprenyl-diphospho-N-acetylmuramoyl-L-alanyl-D-glutamyl-meso-2-6-diaminopimeloyl-D-alanyl-D-alanine  (cytoplasm)
   Genes: M744_02300

8. Flypase (PPTGF_Syn)
   Peptidoglycan subunit of Synechocystis sp. PCC8603 [cytoplasm] => Peptidoglycan subunit of Synechocystis sp. PCC8603 [periplasm]
   Genes: M744_06195

Genes: M744_07265, M744_04730, M744_06585, M744_02300, M744_06195, M744_00550